One subsystem of SRR9220317.asm1 (Gibbons-Lab/2021_microbiome_course_data), a genome-scale metabolic model of an organism or community that the file does not name: 7 reactions and 6 genes.
The model file names no subsystems; reactions are grouped by the subsystem or pathway that their identifiers have in BiGG, VMH, KEGG or MetaCyc, so a group may be only a fragment of its pathway.

1. Arabinose reductase, EC 1.1.1.2, 1.1.1.21
   L-Arabinose + H+ + Nicotinamide adenine dinucleotide phosphate - reduced <=> L Arabinitol + Nicotinamide adenine dinucleotide phosphate  (cytosol)
   Genes: k141_14_5

2. Beta glucosidase  cellobiose, EC 3.2.1.21, 3.2.1.74
   Cellobiose + H2O => 2 D-Glucose  (extracellular space)
   Genes: k141_23_109

3. Alpha N arabinofuranosidase
   Alpha L Arabinan + 3 H2O => 3 L-Arabinose  (extracellular space)
   Genes: k141_17_241

4. Methyl cis aconitase
   2-Methylcitrate <=> Methylisocitrate  (cytosol)

5. Maltodextrin glucosidase  dextrin
   Dextrin + 2 H2O => 2 D-Glucose  (cytosol)
   Genes: k141_19_6

6. Salicin 6 phosphate glucohydrolase, EC 3.2.1.86
   H2O + Salicin 6-phosphate => 2 Hydroxymethyl phenol + D-Glucose 6-phosphate  (cytosol)
   Genes: k141_21_9

7. Tartrate decarboxylase, EC 4.1.1.73
   H+ + L-tartrate => CO2 + (R)-Glycerate  (cytosol)
   Genes: k141_14_51

Subsystem: Carbohydrates and related molecules